One subsystem of SRR9221928.asm1 (Gibbons-Lab/2021_microbiome_course_data), a genome-scale metabolic model of an organism or community that the file does not name: 11 reactions and 9 genes.
The model file names no subsystems; reactions are grouped by the subsystem or pathway that their identifiers have in BiGG, VMH, KEGG or MetaCyc, so a group may be only a fragment of its pathway.

1. L-arginine transport via ABC system, EC 3.6.3.21
   L-Arginine [extracellular space] + ATP [cytosol] + H2O [cytosol] → ADP [cytosol] + L-Arginine [cytosol] + H+ [cytosol] + Phosphate [cytosol]
   Genes: k141_257_137 or k141_293_46 or k141_349_164 or k141_349_92 or (k141_172_3 and k141_37_78)

2. L-asparagine transport via ABC system
   L-Asparagine [extracellular space] + ATP [cytosol] + H2O [cytosol] → ADP [cytosol] + L-Asparagine [cytosol] + H+ [cytosol] + Phosphate [cytosol]
   Genes: k141_293_46 or k141_349_164 or k141_349_92

3. Glycine transport via ABC system
   ATP [cytosol] + Glycine [extracellular space] + H2O [cytosol] → ADP [cytosol] + Glycine [cytosol] + H+ [cytosol] + Phosphate [cytosol]
   Genes: k141_293_46 or k141_349_164 or k141_349_92

4. L-lysine transport via ABC system, EC 3.6.3.21
   ATP [cytosol] + H2O [cytosol] + L-Lysine [extracellular space] → ADP [cytosol] + H+ [cytosol] + L-Lysine [cytosol] + Phosphate [cytosol]
   Genes: k141_293_46 or k141_349_164 or k141_349_92

5. NAabc
   ATP [cytosol] + H2O [cytosol] + Sodium [extracellular space] → ADP [cytosol] + H+ [cytosol] + Sodium [cytosol] + Phosphate [cytosol]
   Genes: k141_303_82

6. NO3abc
   ATP [cytosol] + H2O [cytosol] + Nitrate [extracellular space] → ADP [cytosol] + H+ [cytosol] + Nitrate [cytosol] + Phosphate [cytosol]
   Genes: k141_303_118

7. PHEabc
   ATP [cytosol] + H2O [cytosol] + L-Phenylalanine [extracellular space] → ADP [cytosol] + H+ [cytosol] + L-Phenylalanine [cytosol] + Phosphate [cytosol]
   Genes: k141_293_46 or k141_349_164 or k141_349_92

8. L-serine transport via ABC system
   ATP [cytosol] + H2O [cytosol] + L-Serine [extracellular space] → ADP [cytosol] + H+ [cytosol] + Phosphate [cytosol] + L-Serine [cytosol]
   Genes: k141_293_46 or k141_349_164 or k141_349_92

9. L-threonine transport via ABC system
   ATP [cytosol] + H2O [cytosol] + L-Threonine [extracellular space] → ADP [cytosol] + H+ [cytosol] + Phosphate [cytosol] + L-Threonine [cytosol]
   Genes: k141_293_46 or k141_293_49 or k141_349_164 or k141_349_92

10. TRPabc
   ATP [cytosol] + H2O [cytosol] + L-Tryptophan [extracellular space] → ADP [cytosol] + H+ [cytosol] + Phosphate [cytosol] + L-Tryptophan [cytosol]
   Genes: k141_293_46 or k141_349_164 or k141_349_92

11. TYRabc
   ATP [cytosol] + H2O [cytosol] + L-Tyrosine [extracellular space] → ADP [cytosol] + H+ [cytosol] + Phosphate [cytosol] + L-Tyrosine [cytosol]
   Genes: k141_293_46 or k141_349_164 or k141_349_92

Subsystem: ATP-driven transport